AGORA2 Klebsiella pneumoniae UHKPC45: Unassigned
Organism: Klebsiella pneumoniae UHKPC45
6 reactions and 13 genes.
Reactions are grouped by the subsystem they have in other AGORA2 strains.

1. Oxaloacetate Decarboxylase, EC 1.1.1.38, 1.1.1.40, 4.1.1.-, 4.1.1.3
   H+ + Oxaloacetate → CO2 + Pyruvate  (cytoplasm)
   Genes: Y972_RS08740 or Y972_RS08745
   KEGG R00219; MetaNetX MNXR102097

2. Propanoate:CoA ligase (AMP-forming) irreversible
   ATP + H+ + Propionate → Propinol adenylate + Diphosphate  (cytoplasm)
   Genes: Y972_RS10715 or WP_002885145.1

3. Propinol Adenylate:Coa Ligase (AMP-Forming) Ec:6.2.1.17 Ec:6.2.1.1
   Propinol adenylate + CoA ⇌ AMP + H+ + Propanoyl-CoA  (cytoplasm)
   Genes: Y972_RS10715 or WP_002885145.1
   MetaNetX MNXR5630

4. ATP:(R)-Glycerate 3-Phosphotransferase Ec:2.7.1.31
   ATP + D-glycerate → 3-Phospho-D-glycerate + ADP + H+  (cytoplasm)
   Genes: Y972_RS02510 or WP_002904836.1 or WP_002915222.1 or Y972_RS17365 or Y972_RS24615 or WP_002907739.1 or Y972_RS23290 or Y972_RS19475
   MetaNetX MNXR2756

5. Isocitrate:NADP+ Oxidoreductase (Decarboxylating) Ec:1.1.1.42
   Isocitrate + NADP+ ⇌ oxalatosuccinate(3-) + H+ + NADPH  (cytoplasm)
   Genes: Y972_RS03255
   KEGG R01899; MetaNetX MNXR105340

6. Oxalosuccinate:NADP+ Oxidoreductase (Decarboxylating) Ec:1.1.1.42
   oxalatosuccinate(3-) + H+ → 2-Oxoglutarate + CO2  (cytoplasm)
   Genes: Y972_RS03255
   KEGG R00268; MetaNetX MNXR105305

Genes: Y972_RS08740, Y972_RS08745, Y972_RS03255, Y972_RS10715, WP_002885145.1, Y972_RS02510, WP_002904836.1, WP_002915222.1, Y972_RS17365, Y972_RS24615, WP_002907739.1, Y972_RS23290, Y972_RS19475